De Novo Triacylglycerol Biosynthesis TG(18:2(9Z,12Z)/20:3(5Z,8Z,11Z)/20:4(5Z,8Z,11Z,14Z)) (SMP0024255, PW025130)

Organism: Homo sapiens
Category: Metabolic

Summary:
A triglyceride (TG, triacylglycerol, TAG, or triacylglyceride) is an ester derived from glycerol and three fatty acids. Triglycerides are the main constituents of body fat in humans and other animals, as well as vegetable fat. They are also present in the blood to enable the bidirectional transference of adipose fat and blood glucose from the liver, and are a major component of human skin oils. (Wikipedia) De novo biosynthesis of triglycerides is also known as the phosphatidic acid pathway, and it is mainly associated with the liver and adipose tissue. All membrane-localized enzymes are coloured dark green in the image. First, dihydroxyacetone phosphate (or glycerone phosphate) from glycolysis is used by the cytosolic enzyme glycerol-3-phosphate dehydrogenase [NAD(+)] to synthesize sn-glycerol 3-phosphate. Second, the mitochondrial outer membrane enzyme glycerol-3-phosphate acyltransferase esterifies an acyl-group to the sn-1 position of sn-glycerol 3-phosphate to form 1-acyl-sn-glycerol 3-phosphate (lysophosphatidic acid or LPA). The next three steps are localized to the endoplasmic reticulum membrane. The enzyme 1-acyl-sn-glycerol-3-phosphate acyltransferase converts LPA into phosphatidic acid (1,2-diacyl-sn-glycerol 3-phosphate) by esterifying an acyl-group to the sn-2 position of the glycerol backbone. Next, magnesium-dependent phosphatidate phosphatase catalyzes the conversion of phosphatidic acid into diacylglycerol. Last, the enzyme diacylglycerol O-acyltransferase synthesizes triacylglycerol from diacylglycerol and a fatty acyl-CoA.

Steps:
1. NADH + Dihydroxyacetone phosphate + Hydrogen Ion => NAD + Glycerol 3-phosphate; catalysed by Glycerol-3-phosphate dehydrogenase [NAD(+)], cytoplasmic (GPD1)
2. Linoleoyl-CoA + Glycerol 3-phosphate => Coenzyme A + LPA(18:2(9Z,12Z)/0:0); catalysed by Glycerol-3-phosphate acyltransferase 1, mitochondrial (GPAM)
3. LPA(18:2(9Z,12Z)/0:0) + Meadoyl-CoA => Coenzyme A + PA(18:2(9Z,12Z)/20:3(5Z,8Z,11Z)); catalysed by 1-acyl-sn-glycerol-3-phosphate acyltransferase alpha (AGPAT1)
4. Water + PA(18:2(9Z,12Z)/20:3(5Z,8Z,11Z)) => Phosphate + DG(18:2(9Z,12Z)/20:3(5Z,8Z,11Z)/0:0); catalysed by Phosphatidate phosphatase LPIN1 (LPIN1)
5. Arachidonyl-CoA + DG(18:2(9Z,12Z)/20:3(5Z,8Z,11Z)/0:0) => Coenzyme A + TG(18:2(9Z,12Z)/20:3(5Z,8Z,11Z)/20:4(5Z,8Z,11Z,14Z)); catalysed by Diacylglycerol O-acyltransferase 1 (DGAT1)

Linked pathways:
Glycolysis via Dihydroxyacetone phosphate

Proteins:
Glycerol-3-phosphate acyltransferase 1, mitochondrial (GPAM, Q9HCL2); Glycerol-3-phosphate dehydrogenase [NAD(+)], cytoplasmic (GPD1, P21695); 1-acyl-sn-glycerol-3-phosphate acyltransferase alpha (AGPAT1, Q99943); Diacylglycerol O-acyltransferase 1 (DGAT1, O75907); Phosphatidate phosphatase LPIN1 (LPIN1, Q14693)

Metabolites:
Arachidonyl-CoA; Coenzyme A; DG(18:2(9Z,12Z)/20:3(5Z,8Z,11Z)/0:0); Dihydroxyacetone phosphate; Glycerol 3-phosphate; Hydrogen Ion; LPA(18:2(9Z,12Z)/0:0); Linoleoyl-CoA; Meadoyl-CoA; NAD; NADH; PA(18:2(9Z,12Z)/20:3(5Z,8Z,11Z)); Phosphate; TG(18:2(9Z,12Z)/20:3(5Z,8Z,11Z)/20:4(5Z,8Z,11Z,14Z)); Water

References:
PMID 18238778, PMID 21873652, PMID 16214399, PMID 8944226, PMID 24549054, PMID 7772607, PMID 14702039, PMID 17974005